One subsystem of Model Exported from COBRA Toolbox (kelseymbLAB/Chang-Lab-Protocols), a genome-scale metabolic model of an organism or community that the file does not name: 98 reactions and 75 genes.

reaction | equation | compartment | EC | gene rule | PMID
Octadecanoic acid (in) <=> Octadecanoic acid (out) | Octadecanoate (n-C18:0) [cytosol] <-> Octadecanoate (n-C18:0) [extracellular] | several | - | - | -
Bicarbonate transporter | Bicarbonate [extracellular] -> Bicarbonate [cytosol] | several | - | - | -
CO2 transporter via diffusion | CO2 [cytosol] <-> CO2 [extracellular] | several | - | - | -
H2O transport via diffusion | H2O [cytosol] <-> H2O [extracellular] | several | - | - | -
Acetaldehyde (in) <=> Acetaldehyde (out) | Acetaldehyde [cytosol] <-> Acetaldehyde [extracellular] | several | - | - | -
Ethanol (in) <=> Ethanol (out) | Ethanol [cytosol] <-> Ethanol [extracellular] | several | - | - | -
L-alanyl-L-aspartate transport via ABC system | H2O [cytosol] + ATP [cytosol] + L-alanyl-L-aspartate [extracellular] -> ADP [cytosol] + Phosphate [cytosol] + H+ [cytosol] + L-alanyl-L-aspartate [cytosol] | several | - | A0A7S7FQ30 or A0A7S7JHF6 or A0A809NF61 or A0A7S7JHK9 or A0A7S7JGR7 or A0A809N3K1 or A0A7S7FMA0 or A0A809MW03 or A0A7S7FR54 or A0A7S7FPK3 or A0A809NEN4 or A0A809N0G2 or C7TD59 or A0A345U3A4 or A0A7S7FQG2 or A0A7S7FPX9 | -
L-alanyl-L-glutamine transport via ABC system | H2O [cytosol] + ATP [cytosol] + L-alanyl-L-glutamine [extracellular] -> ADP [cytosol] + Phosphate [cytosol] + H+ [cytosol] + L-alanyl-L-glutamine [cytosol] | several | - | A0A7S7FQ30 or A0A7S7JHF6 or A0A809NF61 or A0A7S7JHK9 or A0A7S7JGR7 or A0A809N3K1 or A0A7S7FMA0 or A0A809MW03 or A0A7S7FR54 or A0A7S7FPK3 or A0A809NEN4 or A0A809N0G2 or C7TD59 or A0A345U3A4 or A0A7S7FQG2 or A0A7S7FPX9 | -
L-alanyl-L-glutamate transport via ABC system | H2O [cytosol] + ATP [cytosol] + L-alanyl-L-glutamate [extracellular] -> ADP [cytosol] + Phosphate [cytosol] + H+ [cytosol] + L-alanyl-L-glutamate [cytosol] | several | - | A0A7S7FQ30 or A0A7S7JHF6 or A0A809NF61 or A0A7S7JHK9 or A0A7S7JGR7 or A0A809N3K1 or A0A7S7FMA0 or A0A809MW03 or A0A7S7FR54 or A0A7S7FPK3 or A0A809NEN4 or A0A809N0G2 or C7TD59 or A0A345U3A4 or A0A7S7FQG2 or A0A7S7FPX9 | -
L-alanylglycine transport via ABC system | H2O [cytosol] + ATP [cytosol] + L-alanylglycine [extracellular] -> ADP [cytosol] + Phosphate [cytosol] + H+ [cytosol] + L-alanylglycine [cytosol] | several | - | A0A7S7FQ30 or A0A7S7JHF6 or A0A809NF61 or A0A7S7JHK9 or A0A7S7JGR7 or A0A809N3K1 or A0A7S7FMA0 or A0A809MW03 or A0A7S7FR54 or A0A7S7FPK3 or A0A809NEN4 or A0A809N0G2 or C7TD59 or A0A345U3A4 or A0A7S7FQG2 or A0A7S7FPX9 | -
L-alanyl-L-histidine transport via ABC system | H2O [cytosol] + ATP [cytosol] + L-alanyl-L-histidine [extracellular] -> ADP [cytosol] + Phosphate [cytosol] + H+ [cytosol] + L-alanyl-L-histidine [cytosol] | several | - | A0A7S7FQ30 or A0A7S7JHF6 or A0A809NF61 or A0A7S7JHK9 or A0A7S7JGR7 or A0A809N3K1 or A0A7S7FMA0 or A0A809MW03 or A0A7S7FR54 or A0A7S7FPK3 or A0A809NEN4 or A0A809N0G2 or C7TD59 or A0A345U3A4 or A0A7S7FQG2 or A0A7S7FPX9 | -
L-alanyl-L-leucine transport via ABC system | H2O [cytosol] + ATP [cytosol] + L-alanyl-L-leucine [extracellular] -> ADP [cytosol] + Phosphate [cytosol] + H+ [cytosol] + L-alanyl-L-leucine [cytosol] | several | - | A0A7S7FQ30 or A0A7S7JHF6 or A0A809NF61 or A0A7S7JHK9 or A0A7S7JGR7 or A0A809N3K1 or A0A7S7FMA0 or A0A809MW03 or A0A7S7FR54 or A0A7S7FPK3 or A0A809NEN4 or A0A809N0G2 or C7TD59 or A0A345U3A4 or A0A7S7FQG2 or A0A7S7FPX9 | -
L-alanyl-L-threonine transport via ABC system | H2O [cytosol] + ATP [cytosol] + L-alanyl-L-threonine [extracellular] -> ADP [cytosol] + Phosphate [cytosol] + H+ [cytosol] + L-alanyl-L-threonine [cytosol] | several | - | A0A7S7FQ30 or A0A7S7JHF6 or A0A809NF61 or A0A7S7JHK9 or A0A7S7JGR7 or A0A809N3K1 or A0A7S7FMA0 or A0A809MW03 or A0A7S7FR54 or A0A7S7FPK3 or A0A809NEN4 or A0A809N0G2 or C7TD59 or A0A345U3A4 or A0A7S7FQG2 or A0A7S7FPX9 | -
Allatoin transport in via proton symport | H+ [extracellular] + Allantoin [extracellular] <-> H+ [cytosol] + Allantoin [cytosol] | several | - | A0A7S7FNV4 | -
arbutin transport via PEP:Pyr PTS | Phosphoenolpyruvate [cytosol] + Arbutin [extracellular] -> Pyruvate [cytosol] + Arbutin 6-phosphate [cytosol] | several | - | A0A7S7FRC9 | -
cellobiose transport via PEPPyr PTS | Phosphoenolpyruvate [cytosol] + Cellobiose [extracellular] -> Pyruvate [cytosol] + 6-Phospho-beta-D-glucosyl-(1,4)-D-glucose [cytosol] | several | - | A0A7S7JG84 or A0A7S7FM93 | -
Dipeptide transport via ABC system  cgly | H2O [cytosol] + ATP [cytosol] + L-cysteinylglycine [extracellular] -> ADP [cytosol] + Phosphate [cytosol] + H+ [cytosol] + L-cysteinylglycine [cytosol] | several | - | A0A7S7FQ30 or A0A7S7JHF6 or A0A809NF61 or A0A7S7JHK9 or A0A7S7JGR7 or A0A809N3K1 or A0A7S7FMA0 or A0A809MW03 or A0A7S7FR54 or A0A7S7FPK3 or A0A809NEN4 or A0A809N0G2 or C7TD59 or A0A345U3A4 or A0A7S7FQG2 or A0A7S7FPX9 | -
sn-Glycerol 3-phosphate transport via ABC system | H2O [cytosol] + ATP [cytosol] + Glycerol 3-phosphate [extracellular] -> ADP [cytosol] + Phosphate [cytosol] + H+ [cytosol] + Glycerol 3-phosphate [cytosol] | several | 3.6.3.20 | A0A809NI33 or A0A7S7JHK2 | -
Gly-Cys ABC transporter | H2O [cytosol] + ATP [cytosol] + Gly-Cys [extracellular] -> ADP [cytosol] + Phosphate [cytosol] + H+ [cytosol] + Gly-Cys [cytosol] | several | - | A0A7S7FQ30 or A0A7S7JHF6 or A0A809NF61 or A0A7S7JHK9 or A0A7S7JGR7 or A0A809N3K1 or A0A7S7FMA0 or A0A809MW03 or A0A7S7FR54 or A0A7S7FPK3 or A0A809NEN4 or A0A809N0G2 or C7TD59 or A0A345U3A4 or A0A7S7FQG2 or A0A7S7FPX9 | -
Glycyl-L-glutamine transport via ABC system | H2O [cytosol] + ATP [cytosol] + Glycyl-L-glutamine [extracellular] -> ADP [cytosol] + Phosphate [cytosol] + H+ [cytosol] + Glycyl-L-glutamine [cytosol] | several | - | A0A7S7FQ30 or A0A7S7JHF6 or A0A809NF61 or A0A7S7JHK9 or A0A7S7JGR7 or A0A809N3K1 or A0A7S7FMA0 or A0A809MW03 or A0A7S7FR54 or A0A7S7FPK3 or A0A809NEN4 or A0A809N0G2 or C7TD59 or A0A345U3A4 or A0A7S7FQG2 or A0A7S7FPX9 | -
Glycyl-L-glutamate transport via ABC system | H2O [cytosol] + ATP [cytosol] + Glycyl-L-glutamate [extracellular] -> ADP [cytosol] + Phosphate [cytosol] + H+ [cytosol] + Glycyl-L-glutamate [cytosol] | several | - | A0A7S7FQ30 or A0A7S7JHF6 or A0A809NF61 or A0A7S7JHK9 or A0A7S7JGR7 or A0A809N3K1 or A0A7S7FMA0 or A0A809MW03 or A0A7S7FR54 or A0A7S7FPK3 or A0A809NEN4 or A0A809N0G2 or C7TD59 or A0A345U3A4 or A0A7S7FQG2 or A0A7S7FPX9 | -
Transport of Glycylleucine by the Apical Pept1 Amino Acid Transporters | H+ [extracellular] + Glycylleucine [extracellular] -> H+ [cytosol] + Glycylleucine [cytosol] | several | - | A0A7S7FQ30 or A0A7S7JHF6 or A0A809NF61 or A0A7S7JHK9 or A0A7S7JGR7 or A0A809N3K1 or A0A7S7FMA0 or A0A809MW03 or A0A7S7FR54 or A0A7S7FPK3 or A0A809NEN4 or A0A809N0G2 or C7TD59 or A0A345U3A4 or A0A7S7FQG2 or A0A7S7FPX9 | -
Glycyl-L-methionine transport via ABC system | H2O [cytosol] + ATP [cytosol] + Glycyl-L-methionine [extracellular] -> ADP [cytosol] + Phosphate [cytosol] + H+ [cytosol] + Glycyl-L-methionine [cytosol] | several | - | A0A7S7FQ30 or A0A7S7JHF6 or A0A809NF61 or A0A7S7JHK9 or A0A7S7JGR7 or A0A809N3K1 or A0A7S7FMA0 or A0A809MW03 or A0A7S7FR54 or A0A7S7FPK3 or A0A809NEN4 or A0A809N0G2 or C7TD59 or A0A345U3A4 or A0A7S7FQG2 or A0A7S7FPX9 | -
Glycyl-L-phenylalanine transport via ABC system | H2O [cytosol] + ATP [cytosol] + Glycylphenylalanine [extracellular] -> ADP [cytosol] + Phosphate [cytosol] + H+ [cytosol] + Glycylphenylalanine [cytosol] | several | - | A0A7S7FQ30 or A0A7S7JHF6 or A0A809NF61 or A0A7S7JHK9 or A0A7S7JGR7 or A0A809N3K1 or A0A7S7FMA0 or A0A809MW03 or A0A7S7FR54 or A0A7S7FPK3 or A0A809NEN4 or A0A809N0G2 or C7TD59 or A0A345U3A4 or A0A7S7FQG2 or A0A7S7FPX9 | -
Glycyl-L-proline transport via ABC system | H2O [cytosol] + ATP [cytosol] + Glycylproline [extracellular] -> ADP [cytosol] + Phosphate [cytosol] + H+ [cytosol] + Glycylproline [cytosol] | several | - | A0A7S7FQ30 or A0A7S7JHF6 or A0A809NF61 or A0A7S7JHK9 or A0A7S7JGR7 or A0A809N3K1 or A0A7S7FMA0 or A0A809MW03 or A0A7S7FR54 or A0A7S7FPK3 or A0A809NEN4 or A0A809N0G2 or C7TD59 or A0A345U3A4 or A0A7S7FQG2 or A0A7S7FPX9 | -
Glycyl-L-tyrosine transport via ABC system | H2O [cytosol] + ATP [cytosol] + Glycyl-L-tyrosine [extracellular] -> ADP [cytosol] + Phosphate [cytosol] + H+ [cytosol] + Glycyl-L-tyrosine [cytosol] | several | - | A0A7S7FQ30 or A0A7S7JHF6 or A0A809NF61 or A0A7S7JHK9 or A0A7S7JGR7 or A0A809N3K1 or A0A7S7FMA0 or A0A809MW03 or A0A7S7FR54 or A0A7S7FPK3 or A0A809NEN4 or A0A809N0G2 or C7TD59 or A0A345U3A4 or A0A7S7FQG2 or A0A7S7FPX9 | -
maltose transport via PEP:Pyr PTS | Phosphoenolpyruvate [cytosol] + Maltose [extracellular] -> Pyruvate [cytosol] + Maltose 6-phosphate [cytosol] | several | - | A0A7S7FR66 | -
L-methionyl-L-alanine transport via ABC system | H2O [cytosol] + ATP [cytosol] + L-methionyl-L-alanine [extracellular] -> ADP [cytosol] + Phosphate [cytosol] + H+ [cytosol] + L-methionyl-L-alanine [cytosol] | several | - | A0A7S7FQ30 or A0A7S7JHF6 or A0A809NF61 or A0A7S7JHK9 or A0A7S7JGR7 or A0A809N3K1 or A0A7S7FMA0 or A0A809MW03 or A0A7S7FR54 or A0A7S7FPK3 or A0A809NEN4 or A0A809N0G2 or C7TD59 or A0A345U3A4 or A0A7S7FQG2 or A0A7S7FPX9 | -
phosphate transport via ABC system | H2O [cytosol] + ATP [cytosol] + Phosphate [extracellular] -> ADP [cytosol] + 2 Phosphate [cytosol] + H+ [cytosol] | several | 3.6.3.27 | A0A0J6ULP2 and A0A171JAI6 and (A0A809N6E7 or A0A7S7FRU7) | -
salicin transport via PEP:Pyr PTS | Phosphoenolpyruvate [cytosol] + Salicin [extracellular] -> Pyruvate [cytosol] + Salicin 6-phosphate [cytosol] | several | - | A0A7S7FQQ6 | -
Glycoaldehydye reversible transport | Glycolaldehyde [cytosol] <-> Glycolaldehyde [extracellular] | several | - | - | -
Transport of 1-keto-D-chiro-inositol | 1-Keto-D-chiro-inositol [extracellular] <-> 1-Keto-D-chiro-inositol [cytosol] | several | - | - | -
Formate transport in via proton symport | Formate [cytosol] + H+ [cytosol] <-> Formate [extracellular] + H+ [extracellular] | several | - | - | -
N acetylgalactosamine PTS | Phosphoenolpyruvate [cytosol] + N-acetyl-D-galactosamine [extracellular] -> Pyruvate [cytosol] + N Acetyl D galactosamine 6 phosphate [cytosol] | several | - | A0A809N2I5 and A0A809MT98 and A0A7S7FMC1 and A0A809N6G5 | -
L-ascorbate transport via PEP:Pyr PTS | Ascorbate [extracellular] + Phosphoenolpyruvate [cytosol] -> Pyruvate [cytosol] + L-ascorbate-6-phosphate [cytosol] | several | - | (A0A7S7FPS9 and A0A7S7FNY9 and A0A809NDK7) or (A0A7S7JFD8 and A0A7S7FN44 and A0A809N4B1 and A0A809N2G4 and A0A7S7JFS8) | -
L-aspartate transport via ABC system | H2O [cytosol] + ATP [cytosol] + L-Aspartate [extracellular] -> ADP [cytosol] + Phosphate [cytosol] + L-Aspartate [cytosol] + H+ [cytosol] | several | 3.6.3.21 | (A0A809MZE9 and A0A809N8H8 and A0A7S7FQ24) or (A0A809MZE9 and A0A809N288 and A0A7S7FQ24) | -
choline transport via ABC system | H2O [cytosol] + ATP [cytosol] + Choline sulfate [extracellular] -> ADP [cytosol] + Phosphate [cytosol] + H+ [cytosol] + Choline sulfate [cytosol] | several | - | A0A7S7JG58 and A0A7S7FLZ3 and A0A7S7JG81 and A0A830QBX4 | -
Dihydroxyacetone transport via facilitated diffusion | Dihydroxyacetone [extracellular] -> Dihydroxyacetone [cytosol] | several | - | A0A7S7FNJ5 or A0A809MYY2 or C7T9S4 or A0A7S7FQP3 | -
Galacto-N-biose transport via PTS system | Phosphoenolpyruvate [cytosol] + Galacto-N-biose [extracellular] -> Pyruvate [cytosol] + Galacto-N-biose phosphate [cytosol] | several | - | A0A809MT98 and A0A7S7FMC1 and A0A809N6G5 | -
Ornithine transport in via proton symport | L-Ornithine [extracellular] + H+ [extracellular] -> L-Ornithine [cytosol] + H+ [cytosol] | several | - | A0A7S7FNJ5 or A0A809MYY2 or C7T9S4 or A0A7S7FQP3 | -
Putrescine-ABC transport | H2O [cytosol] + ATP [cytosol] + Putrescine [extracellular] -> ADP [cytosol] + Phosphate [cytosol] + H+ [cytosol] + Putrescine [cytosol] | several | 3.6.3.31 | A0A7S7FP88 and A0A7S7FNA4 | -
Ribose transport in via proton symporter | H+ [extracellular] + D-Ribose [extracellular] -> H+ [cytosol] + D-Ribose [cytosol] | several | - | A0A809N328 | -
D sorbitol transport in via proton symport | H+ [extracellular] + D-Sorbitol [extracellular] -> H+ [cytosol] + D-Sorbitol [cytosol] | several | - | A0A809N559 | -
spermidine transport via ABC system | H2O [cytosol] + ATP [cytosol] + Spermidine [extracellular] -> ADP [cytosol] + Phosphate [cytosol] + H+ [cytosol] + Spermidine [cytosol] | several | 3.6.3.31 | A0A7S7FP88 and A0A7S7JGV9 | -
1.0 Phosphoenolpyruvate (in) + 1.0 L-Sorbose (out) => 1.0 Sorbose 1-phosphate (in) + 1.0 Pyruvate (in) | Phosphoenolpyruvate [cytosol] + L-Sorbose [extracellular] -> Pyruvate [cytosol] + Sorbose 1-phosphate [cytosol] | several | - | A0A7S7FPR6 and A0A7S7FPV5 and A0A7S7FR66 | -
1.0 Phosphoenolpyruvate (in) + 1.0 Tagatose (out) => 1.0 Tagatose 6-phosphate (in) + 1.0 Pyruvate (in) | Phosphoenolpyruvate [cytosol] + D-Tagatose [extracellular] -> Pyruvate [cytosol] + D-Tagatose 6-phosphate [cytosol] | several | - | A0A7S7FPR6 and A0A7S7FPV5 and A0A7S7FR66 | -
1.0 Phosphoenolpyruvate (in) + 1.0 Trehalose (out) => 1.0 Trehalose 6-phosphate (in) + 1.0 Pyruvate (in) | Phosphoenolpyruvate [cytosol] + Trehalose [extracellular] -> Pyruvate [cytosol] + Alpha,alpha-Trehalose 6-phosphate [cytosol] | several | - | A0A7S7FPR6 and A0A7S7FPV5 and A0A7S7FR66 | -
Autoinducer 2 (in) => Autoinducer 2 (out) | (2R,4S)-2-methyl-2,3,3,4-tetrahydroxytetrahydrofuran [cytosol] -> (2R,4S)-2-methyl-2,3,3,4-tetrahydroxytetrahydrofuran [extracellular] | several | - | A0A7S7FNJ5 or A0A809MYY2 or C7T9S4 or A0A7S7FQP3 | -
Thiosulfate transport, extracellular | Thiosulfate [extracellular] <-> Thiosulfate [cytosol] | several | - | A0A7S7JH44 or C7TCL3 | -
Transport of Cytidine | Cytidine [extracellular] <-> Cytidine [cytosol] | several | - | - | -
transport of nicotinamide | Nicotinamide [extracellular] <-> Nicotinamide [cytosol] | several | - | - | -
Transport of Aminobutyric Acid | H+ [extracellular] + 4-Aminobutanoate [extracellular] <-> H+ [cytosol] + 4-Aminobutanoate [cytosol] | several | - | - | -
Folate transport via proton simport | H+ [extracellular] + Folate [extracellular] -> H+ [cytosol] + Folate [cytosol] | several | - | - | -
O2 transport  diffusion | O2 [cytosol] <-> O2 [extracellular] | several | - | - | -
Succinate transport via proton symport | Succinate [cytosol] + H+ [cytosol] <-> Succinate [extracellular] + H+ [extracellular] | several | - | - | 37752249
Biotin transport via ABC system | H2O [cytosol] + ATP [cytosol] + Biotin [extracellular] -> ADP [cytosol] + Phosphate [cytosol] + H+ [cytosol] + Biotin [cytosol] | several | - | - | -
cytosine transport in via proton symport | H+ [extracellular] + cytosine [extracellular] -> H+ [cytosol] + cytosine [cytosol] | several | - | A0A7S7FNV4 | -
D-galactose transport via PTS system | Phosphoenolpyruvate [cytosol] + Beta D-Galactose [extracellular] -> Pyruvate [cytosol] + D-Galactose 6-phosphate [cytosol] | several | - | A0A7S7JGK8 | 37752249
D-glucose transport via PEP:Pyr PTS | D-glucose [extracellular] + Phosphoenolpyruvate [cytosol] -> Pyruvate [cytosol] + D-Glucose 6-phosphate [cytosol] | several | - | A0A7S7FR66 | -
Dipeptide transport via ABC system  gly asn | H2O [cytosol] + ATP [cytosol] + Glycyl-L-asparagine [extracellular] -> ADP [cytosol] + Phosphate [cytosol] + H+ [cytosol] + Glycyl-L-asparagine [cytosol] | several | - | A0A7S7FQ30 or A0A7S7JHF6 or A0A809NF61 or A0A7S7JHK9 or A0A7S7JGR7 or A0A809N3K1 or A0A7S7FMA0 or A0A809MW03 or A0A7S7FR54 or A0A7S7FPK3 or A0A809NEN4 or A0A809N0G2 or C7TD59 or A0A345U3A4 or A0A7S7FQG2 or A0A7S7FPX9 | -
Glycyl-L-aspartate transport via ABC system | H2O [cytosol] + ATP [cytosol] + Glycyl-L-aspartate [extracellular] -> ADP [cytosol] + Phosphate [cytosol] + H+ [cytosol] + Glycyl-L-aspartate [cytosol] | several | - | A0A7S7FQ30 or A0A7S7JHF6 or A0A809NF61 or A0A7S7JHK9 or A0A7S7JGR7 or A0A809N3K1 or A0A7S7FMA0 or A0A809MW03 or A0A7S7FR54 or A0A7S7FPK3 or A0A809NEN4 or A0A809N0G2 or C7TD59 or A0A345U3A4 or A0A7S7FQG2 or A0A7S7FPX9 | -
Glycine Reversible Transport via Proton Symport | Glycine [extracellular] + H+ [extracellular] <-> Glycine [cytosol] + H+ [cytosol] | several | - | A0A809NAY7 | -
L-lysine reversible transport via proton symport | L-Lysine [extracellular] + H+ [extracellular] <-> L-Lysine [cytosol] + H+ [cytosol] | several | - | - | -
manganese transport in via proton symport | H+ [extracellular] + Mn2+ [extracellular] -> H+ [cytosol] + Mn2+ [cytosol] | several | - | A0A7S7FQQ3 | -
riboflavin transport in via proton symport reversible | H+ [extracellular] + Riboflavin [extracellular] <-> H+ [cytosol] + Riboflavin [cytosol] | several | - | A0A809NCF0 | -
L-serine reversible transport via proton symport | L-Serine [extracellular] + H+ [extracellular] <-> L-Serine [cytosol] + H+ [cytosol] | several | - | A0A809NAY7 | -
Thiamine Transport in via Proton Antiport | H+ [cytosol] + Thiamin [extracellular] <-> H+ [extracellular] + Thiamin [cytosol] | several | - | A0A7S7FNV4 | -
Indole 3 pyruvate decarboxylase | H+ + indole-3-pyruvate <-> CO2 + indole-3-acetaldehyde | cytosol | 4.1.1.43, 4.1.1.74 | A0A7S7FMK2 | -
Adenine transport in via proton symport | H+ [extracellular] + Adenine [extracellular] -> H+ [cytosol] + Adenine [cytosol] | several | - | A0A7S7FLY0 | -
Cob(1)alamin transport via ABC system | H2O [cytosol] + ATP [cytosol] + Cob(I)alamin [extracellular] -> ADP [cytosol] + Phosphate [cytosol] + H+ [cytosol] + Cob(I)alamin [cytosol] | several | 3.6.3.33 | A0A809N9X2 | -
Citrate reversible transport via symport | H+ [extracellular] + Citrate [extracellular] <-> H+ [cytosol] + Citrate [cytosol] | several | - | A0A809MZY6 | -
L-carnitine transport via ABC system | H2O [cytosol] + ATP [cytosol] + L-Carnitine [extracellular] -> ADP [cytosol] + Phosphate [cytosol] + H+ [cytosol] + L-Carnitine [cytosol] | several | - | A0A7S7JG58 and A0A7S7FLZ3 and A0A7S7JG81 and A0A830QBX4 | -
L-cysteine transport via ABC system | H2O [cytosol] + ATP [cytosol] + L-Cysteine [cytosol] <-> ADP [cytosol] + Phosphate [cytosol] + H+ [cytosol] + L-Cysteine [extracellular] | several | 3.6.3.21 | (A0A7S7FPS9 and A0A7S7FNY9 and A0A809NDK7) or (A0A7S7JFD8 and A0A7S7FN44 and A0A809N4B1 and A0A809N2G4 and A0A7S7JFS8) | -
Deoxyadenosine transport via diffusion | Deoxyadenosine [extracellular] -> Deoxyadenosine [cytosol] | several | - | A0A7S7FNN2 | -
Deoxycytidine transport via diffusion | Deoxycytidine [extracellular] -> Deoxycytidine [cytosol] | several | - | A0A7S7FNN2 | -
Deoyguanosine transport via diffusion | Deoxyguanosine [extracellular] -> Deoxyguanosine [cytosol] | several | - | A0A7S7FNN2 | -
Deoxyuridine transport via diffusion | Deoxyuridine [extracellular] -> Deoxyuridine [cytosol] | several | - | A0A7S7FNN2 | -
D-glucose transport in via proton symport | D-glucose [extracellular] + H+ [extracellular] <-> D-glucose [cytosol] + H+ [cytosol] | several | - | A0A809N328 | -
D glutamate transport in via proton symport | H+ [extracellular] + D-Glutamate [extracellular] -> H+ [cytosol] + D-Glutamate [cytosol] | several | - | A0A7S7FMQ3 | -
L-glutamate transport via ABC system | H2O [cytosol] + ATP [cytosol] + L-Glutamate [extracellular] -> ADP [cytosol] + Phosphate [cytosol] + L-Glutamate [cytosol] + H+ [cytosol] | several | 3.6.3.21 | (A0A809MZE9 and A0A809N8H8 and A0A7S7FQ24) or (A0A809MZE9 and A0A809N288 and A0A7S7FQ24) | -
L histidine reversible transport via proton symport | H+ [extracellular] + L-Histidine [extracellular] -> H+ [cytosol] + L-Histidine [cytosol] | several | - | A0A7S7JGP5 | -
Nicotinic acid transport | Nicotinate [extracellular] <-> Nicotinate [cytosol] | several | - | A0A809N574 | -
L proline reversible transport via proton symport | H+ [extracellular] + L-Proline [extracellular] -> H+ [cytosol] + L-Proline [cytosol] | several | - | A0A7S7JGP5 | -
L-Phenylalanine (out) + H+ (out) => L-Phenylalanine (in) + H+ (in) | L-Phenylalanine [extracellular] + H+ [extracellular] -> L-Phenylalanine [cytosol] + H+ [cytosol] | several | - | A0A809MYY2 | -
L-Tyrosine (out) + H+ (out) => L-Tyrosine (in) + H+ (in) | H+ [extracellular] + L-Tyrosine [extracellular] -> H+ [cytosol] + L-Tyrosine [cytosol] | several | - | A0A809MYY2 | -
1.0 L-Alanine (out) + 1.0 H+ (out) => 1.0 L-Alanine (in) + 1.0 H+ (in) | L-Alanine [extracellular] + H+ [extracellular] -> L-Alanine [cytosol] + H+ [cytosol] | several | - | A0A809NAY7 | -
1.0 L-Aspartate (out) + 1.0 H+ (out) => 1.0 L-Aspartate (in) + 1.0 H+ (in) | L-Aspartate [extracellular] + H+ [extracellular] -> L-Aspartate [cytosol] + H+ [cytosol] | several | - | A0A7S7FNJ5 or A0A809MYY2 or C7T9S4 or A0A7S7FQP3 | -
1.0 L-Arginine (out) + 1.0 H+ (out) => 1.0 L-Arginine (in) + 1.0 H+ (in) | L-Arginine [extracellular] + H+ [extracellular] -> L-Arginine [cytosol] + H+ [cytosol] | several | - | A0A7S7FNP6 | -
1.0 L-Asparagine (out) + 1.0 H+ (out) => 1.0 L-Asparagine (in) + 1.0 H+ (in) | H+ [extracellular] + L-Asparagine [extracellular] -> H+ [cytosol] + L-Asparagine [cytosol] | several | - | A0A7S7FNJ5 or A0A809MYY2 or C7T9S4 or A0A7S7FQP3 | -
1.0 L-Threonine (out) + 1.0 H+ (out) => 1.0 L-Threonine (in) + 1.0 H+ (in) | H+ [extracellular] + L-Threonine [extracellular] -> H+ [cytosol] + L-Threonine [cytosol] | several | - | A0A809N7W9 | -
1.0 D-Aspartate (out) + 1.0 H+ (out) => 1.0 D-Aspartate (in) + 1.0 H+ (in) | H+ [extracellular] + D-Aspartate [extracellular] -> H+ [cytosol] + D-Aspartate [cytosol] | several | - | A0A7S7FNJ5 or A0A809MYY2 or C7T9S4 or A0A7S7FQP3 | -
1.0 H2O (in) + 1.0 ATP (in) + 1.0 L-Tryptophan (out) => 1.0 ADP (in) + 1.0 Orthophosphate (in) + 1.0 L-Tryptophan (in) | H2O [cytosol] + ATP [cytosol] + L-Tryptophan [extracellular] -> ADP [cytosol] + Phosphate [cytosol] + L-Tryptophan [cytosol] + H+ [cytosol] | several | - | A0A7S7FR66 | -
1.0 H2O (in) + 1.0 D-Glutamate (out) + 1.0 ATP (in) => 1.0 D-Glutamate (in) + 1.0 ADP (in) + 1.0 Orthophosphate (in) | H2O [cytosol] + ATP [cytosol] + D-Glutamate [extracellular] -> ADP [cytosol] + Phosphate [cytosol] + H+ [cytosol] + D-Glutamate [cytosol] | several | - | (A0A7S7FPS9 and A0A7S7FNY9 and A0A809NDK7) or (A0A7S7JFD8 and A0A7S7FN44 and A0A809N4B1 and A0A809N2G4 and A0A7S7JFS8) | -
1.0 H2O (in) + 1.0 ATP (in) + 1.0 L-Alanine (out) => 1.0 L-Alanine (in) + 1.0 ADP (in) + 1.0 Orthophosphate (in) | H2O [cytosol] + ATP [cytosol] + L-Alanine [extracellular] -> ADP [cytosol] + Phosphate [cytosol] + L-Alanine [cytosol] + H+ [cytosol] | several | - | (A0A7S7FPS9 and A0A7S7FNY9 and A0A809NDK7) or (A0A7S7JFD8 and A0A7S7FN44 and A0A809N4B1 and A0A809N2G4 and A0A7S7JFS8) | -
1.0 H2O (in) + 1.0 ATP (in) + 1.0 L-Threonine (out) => 1.0 L-Threonine (in) + 1.0 ADP (in) + 1.0 Orthophosphate (in) | H2O [cytosol] + ATP [cytosol] + L-Threonine [extracellular] -> ADP [cytosol] + Phosphate [cytosol] + H+ [cytosol] + L-Threonine [cytosol] | several | - | (A0A7S7FPS9 and A0A7S7FNY9 and A0A809NDK7) or (A0A7S7JFD8 and A0A7S7FN44 and A0A809N4B1 and A0A809N2G4 and A0A7S7JFS8) | -
Acetate (in) + H+ (in) <=> Acetate (out) + H+ (out) | Acetate [cytosol] + H+ [cytosol] <-> Acetate [extracellular] + H+ [extracellular] | several | - | - | -
1.0 L-Cystine (out) + 1.0 H+ (out) => 1.0 H+ (in) + 1.0 L-Cystine (in) | H+ [extracellular] + L Cystine [extracellular] -> H+ [cytosol] + L Cystine [cytosol] | several | - | A0A7S7FNJ5 or A0A809MYY2 or C7T9S4 or A0A7S7FQP3 | 31103290
L tryptophan reversible transport via proton symport | L-Tryptophan [extracellular] + H+ [extracellular] -> L-Tryptophan [cytosol] + H+ [cytosol] | several | - | A0A809MYY2 | 31103290

Genes: A0A7S7FQ30, A0A7S7JHF6, A0A809NF61, A0A7S7JHK9, A0A7S7JGR7, A0A809N3K1, A0A7S7FMA0, A0A809MW03, A0A7S7FR54, A0A7S7FPK3, A0A809NEN4, A0A809N0G2, C7TD59, A0A345U3A4, A0A7S7FQG2, A0A7S7FPX9, A0A7S7FNV4, A0A7S7FRC9, A0A7S7JG84, A0A7S7FM93, A0A809NI33, A0A7S7JHK2, A0A7S7FR66, A0A0J6ULP2, A0A171JAI6, A0A809N6E7, A0A7S7FRU7, A0A7S7FQQ6, A0A809N2I5, A0A809MT98, A0A7S7FMC1, A0A809N6G5, A0A7S7FPS9, A0A7S7FNY9, A0A809NDK7, A0A7S7JFD8, A0A7S7FN44, A0A809N4B1, A0A809N2G4, A0A7S7JFS8, A0A809MZE9, A0A809N8H8, A0A7S7FQ24, A0A809N288, A0A7S7JG58, A0A7S7FLZ3, A0A7S7JG81, A0A830QBX4, A0A7S7FNJ5, A0A809MYY2, C7T9S4, A0A7S7FQP3, A0A7S7FP88, A0A7S7FNA4, A0A809N328, A0A809N559, A0A7S7JGV9, A0A7S7FPR6, A0A7S7FPV5, A0A7S7JH44, C7TCL3, A0A7S7JGK8, A0A809NAY7, A0A7S7FQQ3, A0A809NCF0, A0A7S7FMK2, A0A7S7FLY0, A0A809N9X2, A0A809MZY6, A0A7S7FNN2, A0A7S7FMQ3, A0A7S7JGP5, A0A809N574, A0A7S7FNP6, A0A809N7W9

Subsystem: Transport